One subsystem of AGORA2 Escherichia coli PA31, a genome-scale metabolic model of Escherichia coli PA31, version 2.01: 17 reactions and 9 genes.

reaction | equation | compartment | EC | gene rule | PMID
8-amino-7-oxononanoate synthase | L-alanine + H+ + Pimeloyl-CoA <-> 8-Amino-7-oxononanoate + CO2 + CoA | cytosol | 2.3.1.47 | - | -
adenosylmethionine-8-amino-7-oxononanoate transaminase | 8-Amino-7-oxononanoate + S-Adenosyl-L-methionine <-> S-Adenosyl-4-methylthio-2-oxobutanoate + 7,8-Diaminononanoate | cytosol | 2.6.1.62 | 1005502.3.894.peg | -
dethiobiotin synthase | ATP + CO2 + 7,8-Diaminononanoate -> ADP + Dethiobiotin + 3 H+ + phosphate | cytosol | 6.3.3.3 | 1005502.3.2032.peg or 1005502.3.898.peg | -
Biotin synthase | S-Adenosyl-L-methionine + Dethiobiotin + Sulfur -> Biotin + 5-Deoxyadenosine + H+ + L-methionine | cytosol | 2.8.1.6 | 1005502.3.895.peg | -
Biotin sulfoxide reductase | d-biotin d-sulfoxide + H+ + NADH -> Biotin + H2O + NAD+ | cytosol | 1.-.-.- | ECPA31_RS04375 | -
Biotin sulfoxide reductase | d-biotin d-sulfoxide + H+ + NADPH -> Biotin + H2O + NADP+ | cytosol | 1.-.-.- | ECPA31_RS04375 | -
biotin-carboxyl-carrier-protein:carbon-dioxide ligase (ADP-forming) | Holocarboxylase (biotin covalent bound to Lys residue of apoC) + ATP + Bicarbonate -> ADP + Carboxybiotin-carboxyl-carrier protein + H+ + phosphate | cytosol | - | ECPA31_RS05910 and ECPA31_RS02165 and unknown gene and ECPA31_RS05905 | -
Malonyl-CoA methyltransferase BioC | S-Adenosyl-L-methionine + Malonyl-CoA -> S-Adenosyl-L-homocysteine + Malonyl-CoA methyl ester | cytosol | 2.1.1.197 | - | -
Malonyl-CoA condensation catalyzed by FabH | H+ + Malonyl-[acyl-carrier protein] + Malonyl-CoA methyl ester -> 3-ketoglutaryl-ACP methyl ester + CO2 + CoA | cytosol | - | - | -
3-ketoacyl-ACP-reductase (FabG) | 3-ketoglutaryl-ACP methyl ester + H+ + NADPH -> 3-hydroxyglutaryl-ACP methyl ester + NADP+ | cytosol | - | - | -
3-hydroxyacyl-ACP-dehydratase (FabZ) | 3-hydroxyglutaryl-ACP methyl ester -> Enoylglutaryl-ACP methyl ester + H2O | cytosol | - | - | -
Enoyl-ACP-reductase (FabI) | Enoylglutaryl-ACP methyl ester + H+ + NADPH -> Glutaryl-ACP methyl ester + NADP+ | cytosol | - | - | -
Glutaryl-ACP condensation catalyzed by FabB or FabF | Glutaryl-ACP methyl ester + H+ + Malonyl-[acyl-carrier protein] -> 3-ketopimeloyl-ACP methyl ester + acyl carrier protein + CO2 | cytosol | - | - | -
3-ketoacyl-ACP-reductase (FabG) | 3-ketopimeloyl-ACP methyl ester + H+ + NADPH -> 3-hydroxypimeloyl-ACP methyl ester + NADP+ | cytosol | - | - | -
3-hydroxyacyl-ACP-dehydratase (FabZ) | 3-hydroxypimeloyl-ACP methyl ester -> Enoylpimeloyl-ACP methyl ester + H2O | cytosol | - | - | -
Enoyl-ACP-reductase (FabI) | Enoylpimeloyl-ACP methyl ester + H+ + NADPH -> NADP+ + Pimeloyl-ACP methyl ester | cytosol | - | - | -
Cleavage of ester from pimeloyl-ACP methyl ester (BioH) | H2O + Pimeloyl-ACP methyl ester -> H+ + methanol + Pimeloyl-ACP | cytosol | 3.1.1.85 | 1005502.3.4108_4.peg | -

Genes: 1005502.3.894.peg, ECPA31_RS04375, ECPA31_RS05910, ECPA31_RS02165, ECPA31_RS05905, 1005502.3.895.peg, 1005502.3.2032.peg, 1005502.3.898.peg, 1005502.3.4108_4.peg

Subsystem: Biotin metabolism